One subsystem of 761 (emmaatlls/git_repository_emma), a genome-scale metabolic model of an organism or community that the file does not name: 9 reactions and 6 genes.
The model file names no subsystems; reactions are grouped by the subsystem or pathway that their identifiers have in BiGG, VMH, KEGG or MetaCyc, so a group may be only a fragment of its pathway.

1. Glycogen synthase  ADPGlc   4 units
   4 ADPglucose → 4 ADP + Glycogen 4 units linear glucan + 4 H+  (cytosol)
   Genes: CMKDEE_01807

2. 1 4 alpha glucan branching enzyme  glyg4n   bglyg4n
   Glycogen 4 units linear glucan → Branching glycogen 4 units  (cytosol)
   Genes: CMKDEE_01810

3. Glycogen phosphorylase  4 units
   Branching glycogen 4 units + 4 Phosphate → 4 D-Glucose 1-phosphate  (cytosol)

4. Glycogen debranching enzyme  bglyg4n   glyg4n
   Branching glycogen 4 units → Glycogen 4 units linear glucan  (cytosol)
   Genes: CMKDEE_01811

5. Isoamylase
   Branching glycogen 4 units + H2O → Maltotetraose  (cytosol)
   Genes: CMKDEE_01811

6. RXN-12960
   ATP + Maltose ⇌ ADP + H+ + Alpha-maltose 1-phosphate  (cytosol)
   Genes: CMKDEE_01809

7. Maltosyltransferase  4 units specific
   2 Alpha-maltose 1-phosphate → Glycogen 4 units linear glucan + 2 Phosphate  (cytosol)
   Genes: CMKDEE_01808

8. MNXR86162
   Maltose + Phosphate → H2O + Maltose 6'-phosphate  (cytosol)
   Genes: CMKDEE_04628

9. Maltose 6  phosphate glucosidase, EC 3.2.1.122
   H2O + Maltose 6'-phosphate ⇌ D-Glucose 6-phosphate + D-Glucose  (cytosol)

Genes: CMKDEE_01810, CMKDEE_01807, CMKDEE_01811, CMKDEE_01809, CMKDEE_01808, CMKDEE_04628

Subsystem: Starch and sucrose metabolism